Pentose and glucuronate interconversions in Escherichia coli DEC15D
Subsystem of AGORA2 Escherichia coli DEC15D, a genome-scale metabolic model of Escherichia coli DEC15D, version 2.01. It holds 32 reactions and 48 genes.

1. 2-dehydro-3-deoxy-D-pentonate aldolase
   2-Dehydro-3-deoxy-L-pentonate ⇌ glycolaldehyde + Pyruvate  (cytosol)
   Genes: WP_001198699.1

2. 2-Dehydro-3-deoxy-D-fuconate glycolaldehyde
   2-Dehydro-3-deoxy-D-fuconate ⇌ (R)-lactaldehyde + Pyruvate  (cytosol)
   Genes: WP_001198699.1

3. lacaldehyde reductase (R-propane-1,2-diol forming), EC 1.1.1.77
   H+ + (R)-lactaldehyde + NADH ⇌ (R)-propane-1,2-diol + NAD+  (cytosol)
   Genes: WP_000013588.1 or BE35_RS09545

4. Lacaldehyde reductase (R-propane-1,2-diol forming), NADPH, EC 1.1.1.21
   H+ + (R)-lactaldehyde + NADPH ⇌ (R)-propane-1,2-diol + NADP+  (cytosol)
   Genes: WP_001058807.1

5. arabinose-5-phosphate isomerase, EC 5.3.1.13
   D-ribulose 5-phosphate(2-) ⇌ D-Arabinose 5-phosphate  (cytosol)
   Genes: BE35_RS07480 or BE35_RS09320

6. ATP:D-arabinose 5-phosphotransferase
   D-Arabinose + ATP ⇌ ADP + D-Arabinose 5-phosphate + H+  (cytosol)
   Genes: BE35_RS04820

7. L-Arabitol:NAD+ 1-oxidoreductase
   L-arabinitol + NAD+ ⇌ L-arabinose + H+ + NADH  (cytosol)
   Genes: WP_001058807.1

8. L-arabinitol:NADP oxidoreductase, EC 1.1.1.21
   L-arabinitol + NADP+ ⇌ L-arabinose + H+ + NADPH  (cytosol)
   Genes: WP_001058807.1

9. L-arabinose isomerase, EC 5.3.1.4
   L-arabinose ⇌ L-Ribulose  (cytosol)
   Genes: (WP_000151734.1 or BE35_RS00690) or (BE35_RS13205 or WP_001170683.1 or BE35_RS15800)

10. altronate hydrolase, EC 4.2.1.7
   D-Altronate → 2-Dehydro-3-deoxy-D-gluconate + H2O  (cytosol)
   Genes: WP_001199376.1 or BE35_RS08010

11. 2-dehydro-3-deoxygluconokinase, EC 2.7.1.178, 2.7.1.45
   2-Dehydro-3-deoxy-D-gluconate + ATP → 2-Dehydro-3-deoxy-D-gluconate 6-phosphate + ADP + H+  (cytosol)
   Genes: BE35_RS05940

12. 2-deoxy-D-gluconate 3-dehydrogenase
   2-Dehydro-3-deoxy-D-gluconate + NAD+ ⇌ 2,5-Diketo-3-deoxy-D-gluconate + H+ + NADH  (cytosol)
   Genes: BE35_RS09325 or WP_000603518.1

13. 2-deoxy-D-gluconate 3-dehydrogenase
   2-Deoxy-D-gluconate + NAD+ ⇌ 3-Dehydro-2-deoxy-D-gluconate + H+ + NADH  (cytosol)
   Genes: WP_000603518.1 or BE35_RS09325

14. D ribose aldose ketose isomerase
   D-ribose ⇌ D-ribulose  (cytosol)
   Genes: BE35_RS17490

15. L-Galactono-1,4-lactone:oxygen 3-oxidoreductase
   L-Galactono-1,4-lactone + O2 ⇌ L-ascorbate + Hydrogen peroxide + H+  (cytosol)
   Genes: WP_000853970.1

16. D-Galactono-1,4-lactone hydroxyacylhydrolase
   gamma-D-Galactonolactone + H2O ⇌ D-Galactonate + H+  (cytosol)
   Genes: WP_000635545.1

17. ATP:D-galacturonate 1-phosphotransferase
   ATP + D-Galacturonate ⇌ ADP + D-Galacturonate 1-phosphate  (cytosol)
   Genes: WP_001295424.1

18. glucuronate isomerase (D-glucuronate), EC 5.3.1.12
   D-glucuronate ⇌ D-Fructuronate  (cytosol)
   Genes: (WP_000187441.1 or BE35_RS08005) or WP_000586499.1

19. Mannonate oxidoreductase, EC 1.1.1.57
   D-Mannonate + NAD+ ⇌ D-Fructuronate + H+ + NADH  (cytosol)
   Genes: WP_000527797.1 or WP_000208181.1 or WP_000848214.1 or BE35_RS01390 or BE35_RS16270

20. glucuronate isomerase (D-galacturonate), EC 5.3.1.12
   D-Galacturonate ⇌ D-Tagaturonate  (cytosol)
   Genes: (BE35_RS08005 or WP_000187441.1) or WP_000586499.1

21. tagaturonate reductase, EC 1.1.1.58
   D-Altronate + NAD+ ⇌ H+ + NADH + D-Tagaturonate  (cytosol)
   Genes: BE35_RS16405 or WP_000854624.1

22. 3-keto-L-gulonate 6-phosphate decarboxylase, EC 4.1.1.85
   3-keto-L-gulonate-6-phosphate + H+ → CO2 + L-Xylulose 5-phosphate  (cytosol)
   Genes: BE35_RS02050

23. L-ribulose-5-phosphate 3-epimerase, EC 5.1.3.22, 5.-.-.-
   L-Ribulose 5-phosphate ⇌ L-Xylulose 5-phosphate  (cytosol)
   Genes: 868209.3.3707_38.peg

24. D-mannonate hydrolyase, EC 4.2.1.8
   D-Mannonate → 2-Dehydro-3-deoxy-D-gluconate + H2O  (cytosol)
   Genes: BE35_RS01395 or WP_000438591.1

25. ATP:D-ribulose-5-phosphate 1-phosphotransferase, EC 2.7.1.19
   ATP + D-ribulose 5-phosphate(2-) ⇌ ADP + H+ + D-Ribulose 1,5-bisphosphate  (cytosol)
   Genes: WP_001274680.1 or BE35_RS01045

26. L-ribulose-phosphate 4-epimerase, EC 5.1.3.4
   L-Ribulose 5-phosphate ⇌ D-xylulose 5-phosphate(2-)  (cytosol)
   Genes: BE35_RS00695 or WP_000888668.1

27. Rhamnulokinase, EC 2.7.1.5
   ATP + L-xylulose ⇌ ADP + H+ + L-Xylulose 1-phosphate  (cytosol)
   Genes: WP_000144049.1 or BE35_RS03730

28. UDP-glucose 4,6-hydro-lyase (UDP-4-dehydro-6-deoxy-D-glucose-forming)
   UDPglucose ⇌ H2O + UDP-4-dehydro-6-deoxy-D-glucose  (cytosol)
   Genes: BE35_RS01395 or WP_000438591.1

29. UDPglucoseNAD+ oxidoreductase, EC 1.1.1.22
   H2O + 2 NAD+ + UDPglucose ⇌ 3 H+ + 2 NADH + UDP-D-glucuronate  (cytosol)
   Genes: BE35_RS13245 or WP_000704787.1

30. xylose isomerase, EC 5.3.1.5
   aldehydo-D-xylose ⇌ D-xylulose  (cytosol)
   Genes: (BE35_RS05730 or WP_001149581.1) or (WP_000789987.1 or BE35_RS02870)

31. 3-Dehydro-L-gulonate:NAD+ 2-oxidoreductase, EC 1.1.1.130
   3-dehydro-L-gulonate + NADP+ ⇌ (4R,5S)-4,5,6-trihydroxy-2,3-dioxohexanoate + H+ + NADPH  (cytosol)
   Genes: BE35_RS05685 or BE35_RS05685

32. 2,3 dioxo-L-gulonate reductase, EC 1.1.1.-
   (4R,5S)-4,5,6-trihydroxy-2,3-dioxohexanoate + H+ + NADH → 3-dehydro-L-gulonate + NAD+  (cytosol)
   Genes: BE35_RS05685 or BE35_RS05685